One subsystem of AGORA2 Moraxella catarrhalis 103P14B1, a genome-scale metabolic model of Moraxella catarrhalis 103P14B1, version 2.01: 3 reactions and 1 gene.
Reactions are grouped by the subsystem they have in other AGORA2 strains.

1. 3-Hydroxy-OPC4-CoA :NAD+ Oxidoreductase
   3-Hydroxy-OPC4-CoA + NAD+ <=> 3-Oxo-OPC4-CoA + H+ + NADH  (cytoplasm)
   Genes: E9K_RS02100

2. 3-Hydroxy-OPC6-CoA:NAD+ Oxidoreductase
   3-Hydroxy-OPC6-CoA + NAD+ <=> 3-Oxo-OPC6-CoA + H+ + NADH  (cytoplasm)
   Genes: E9K_RS02100

3. 3-Hydroxy-OPC8-CoA:NAD+ Oxidoreductase
   3-Hydroxy-OPC8-CoA + NAD+ <=> 3-Oxo-OPC8-CoA + H+ + NADH  (cytoplasm)
   Genes: E9K_RS02100

Subsystem: Fatty acid biosynthesis